glycogen degradation II in an organism or community that the file does not name
Subsystem of filtered-Reactions.tbl (DriesClose/Validation-PaRMMoSaHN), a genome-scale metabolic model of an organism or community that the file does not name. It holds 12 reactions and 4 genes.

1. D-Ribose 1,5-phosphomutase, EC 5.4.2.7, 2.7.5.6
   Ribose 1-phosphate ⇌ ribose-5-phosphate  (cytosol)
   Genes: NOEMGP_05600 or NOEMGP_11010
   MetaNetX MNXR106810

2. alpha-D-Hexose 1-phosphate 1,6-phosphomutase, EC 5.4.2.2, 2.7.5.1
   alpha-D-Hexose 1-phosphate ⇌ alpha-D-Hexose 6-phosphate  (cytosol)
   Genes: NOEMGP_11010
   KEGG R03319; MetaNetX MNXR108091

3. 1,4-alpha-D-Glucan:orthophosphate alpha-D-glucosyltransferase, EC 2.4.1.1
   Phosphate + Starch → Glucose-1-phosphate + Amylose  (cytosol)
   Genes: NOEMGP_04410

4. alpha-D-Glucose 1-phosphate 1,6-phosphomutase, EC 5.4.2.2, 2.7.5.1
   Glucose-1-phosphate ⇌ D-glucose-6-phosphate  (cytosol)
   Genes: NOEMGP_11010
   KEGG R08639; MetaNetX MNXR102548

5. glycogen phosphorylase, EC 2.4.1.1
   Phosphate + branching glycogen ⇌ Glucose-1-phosphate + glycogen(n-1)branch  (cytosol)
   Genes: NOEMGP_04410

6. alpha-D-glucose 1,6-phosphomutase, EC 5.4.2.2, 2.7.5.1
   Glucose-1-phosphate ⇌ beta-D-Glucose 6-phosphate  (cytosol)
   Genes: NOEMGP_11010

7. Amylomaltase (maltotriose), EC 2.4.1.25, 2.4.1.3
   Maltose + Amylotriose ⇌ D-Glucose + Maltotetraose  (cytosol)
   Genes: NOEMGP_15695
   MetaNetX MNXR95800

8. Amylomaltase (maltotetraose), EC 2.4.1.25, 2.4.1.3
   Maltose + Maltotetraose ⇌ D-Glucose + Maltopentaose  (cytosol)
   Genes: NOEMGP_15695
   MetaNetX MNXR95801

9. Amylomaltase (maltopentaose), EC 2.4.1.25, 2.4.1.3
   Maltose + Maltopentaose ⇌ D-Glucose + Maltohexaose  (cytosol)
   Genes: NOEMGP_15695
   MetaNetX MNXR95802

10. Amylomaltase (maltohexaose), EC 2.4.1.25, 2.4.1.3
   Maltose + Maltohexaose ⇌ D-Glucose + Maltoheptaose  (cytosol)
   Genes: NOEMGP_15695
   MetaNetX MNXR95803

11. D-Ribose 1,5-phosphomutase, EC 5.4.2.7, 2.7.5.6
   Ribose 1-phosphate ⇌ alpha-D-Ribose 5-phosphate  (cytosol)
   Genes: NOEMGP_05600 or NOEMGP_11010

12. R06185, EC 2.4.1.1
   Phosphate + Dextrin → Glucose-1-phosphate + Amylose  (cytosol)
   Genes: NOEMGP_04410

Genes: NOEMGP_11010, NOEMGP_05600, NOEMGP_04410, NOEMGP_15695